photoautotrophy (WiFuchs/cvmax): Oxidative Phosphorylation
Organism: an organism or community that the file does not name
5 reactions and 18 genes.
The model file names no subsystems; reactions are grouped by the subsystem or pathway that their identifiers have in BiGG, VMH, KEGG or MetaCyc, so a group may be only a fragment of its pathway.

1. Cytochrome c peroxidase, mitochondrial (CCP2m)
   2 Ferrocytochrome c + 2 H+ + Hydrogen peroxide → 2 Ferricytochrome c + 2 H2O  (mitochondrion)
   Genes: maker_Scaffold_687-snap-gene-0.60

2. cytochrome c oxidase Complex IV (CYOO6m)
   4 Ferrocytochrome c [mitochondrion] + 8 H+ [mitochondrion] + O2 [mitochondrion] → 4 Ferricytochrome c [mitochondrion] + 4 H+ [cytoplasm] + 2 H2O [mitochondrion]
   Genes: maker_Scaffold_2109-augustus-gene-0.10 and maker_Scaffold_3-augustus-gene-0.192

3. Inorganic diphosphatase (IDPh), EC 3.6.1.1
   H2O + Diphosphate → 2 Phosphate  (chloroplast)
   Genes: genemark_Scaffold_777-abinit-gene-0.13 or maker_Scaffold_1004-augustus-gene-0.54

4. inorganic pyrophosphatase (IDPm), EC 3.6.1.1
   H2O + Diphosphate → 2 Phosphate  (mitochondrion)
   Genes: genemark_Scaffold_777-abinit-gene-0.13 or maker_Scaffold_1004-augustus-gene-0.54

5. NADH:ubiquinone oxidoreductase Complex I (NADHOR)
   H+ + Nicotinamide adenine dinucleotide - reduced + Ubiquinone → Nicotinamide adenine dinucleotide + Ubiquinol  (mitochondrion)
   Genes: maker_Scaffold_166-augustus-gene-0.252 and augustus_masked_Scaffold_128-abinit-gene-0.11 and maker_Scaffold_183-augustus-gene-0.78 and maker_Scaffold_386-augustus-gene-0.15 and maker_Scaffold_1120-augustus-gene-0.81 and maker_Scaffold_255-augustus-gene-0.125 and maker_Scaffold_888-augustus-gene-0.206 and maker_Scaffold_1168-augustus-gene-0.66 and genemark_Scaffold_64-abinit-gene-0.89 and maker_Scaffold_438-snap-gene-0.29 and maker_Scaffold_1534-snap-gene-0.15 and maker_Scaffold_3-augustus-gene-0.181 and maker_Scaffold_514-snap-gene-0.23

Genes: maker_Scaffold_687-snap-gene-0.60, maker_Scaffold_2109-augustus-gene-0.10, maker_Scaffold_3-augustus-gene-0.192, genemark_Scaffold_777-abinit-gene-0.13, maker_Scaffold_1004-augustus-gene-0.54, maker_Scaffold_166-augustus-gene-0.252, augustus_masked_Scaffold_128-abinit-gene-0.11, maker_Scaffold_183-augustus-gene-0.78, maker_Scaffold_386-augustus-gene-0.15, maker_Scaffold_1120-augustus-gene-0.81, maker_Scaffold_255-augustus-gene-0.125, maker_Scaffold_888-augustus-gene-0.206, maker_Scaffold_1168-augustus-gene-0.66, genemark_Scaffold_64-abinit-gene-0.89, maker_Scaffold_438-snap-gene-0.29, maker_Scaffold_1534-snap-gene-0.15, maker_Scaffold_3-augustus-gene-0.181, maker_Scaffold_514-snap-gene-0.23